Exchange and demand reactions in Christensenella timonensis Marseille P2437
Subsystem of EMBL GEMs Christensenella timonensis Marseille P2437, a genome-scale metabolic model of Christensenella timonensis Marseille P2437. It holds 125 reactions.

Boundary reactions, extracellular space, both ways: D-Glucose; H2O; H+; 2-Phosphoglycolate; 3 Hydroxyphenylacetic acid; 3-Methylbutanoic acid; 3-Oxoadipate; 4-Aminobenzoate; 4-Hydroxybenzaldehyde; L-Alanine; Chloride; L-alanine-D-glutamate-meso-2,6-diaminoheptanedioate-D-alanine; 5-Dehydro-D-gluconate; L Arabinitol; 4-Aminobutanoate; Acetoacetate; Acetaldehyde; Choline; Phosphate; Riboflavin; Ammonium; Adenine; Agmatine; D-Alanyl-D-alanine; L-Asparagine; D-Alanine; Glycine; L-Arginine; Maltotriose; N-Acetyl-D-glucosamine(anhydrous)N-Acetylmuramic acid; D Arabinose; Fe3+; L-Lysine; Ornithine; Arsenite; Arsenate; Potassium; L-Proline; R R 2 3 Butanediol; Benzoate; Calcium; 1,5-Diaminopentane; Citrate; L-Citrulline; Magnesium; Mn2+; Co2+; Zinc; Succinate; Oxalate; CO2; Coenzyme A; Cu2+; O2; L-Cystathionine; L-Glutamate; Diacetyl; Decanoate (n-C10:0); D-Lactate; Deoxyribose; D-Serine; D-Galacturonate; Ethanolamine; Fe2+; Folate; L-Fucose; Glycerophosphoglycerol; Galactitol; D-Glucuronate; Beta-1,3/1,4-glucan (Barley, n=6, Glc beta1->3,4 Glc); Beta-1,3/1,4-glucan (Barley, n=4, Glc beta1->3,4 Glc); Glycine betaine; Glycolate; Guanine; Hydrogen sulfide; 4-Hydroxyphenylacetate; Hypoxanthine; Hexanoate (n-C6:0); Indole 3 acetaldehyde; L-Isoleucine; Indole; Myo-Inositol; Laminaribiose; D-Mannose 1-phosphate; D-Mannose; Two linked disacharide pentapeptide murein units (uncrosslinked, middle of chain); Two disacharide linked murein units, pentapeptide crosslinked tetrapeptide (A2pm->D-ala) (middle of chain); Two disacharide linked murein units, pentapeptide corsslinked tripeptide (A2pm->A2pm) (middle of chain); Three linked disacharide pentapeptide murein units (uncrosslinked, middle of chain); Three disacharide linked murein units (pentapeptide crosslinked tetrapeptide (A2pm->D-ala) tetrapeptide corsslinked tetrapeptide (A2pm->D-ala)) (middle of chain); Two disacharide linked murein units, tetrapeptide corsslinked tetrapeptide (A2pm->D-ala) (middle of chain); Three disacharide linked murein units (tetrapeptide crosslinked tetrapeptide (A2pm->D-ala) & tetrapeptide corsslinked tetrapeptide (A2pm->D-ala)) (middle of chain); Two linked disacharide pentapeptide and tetrapeptide murein units (uncrosslinked, middle of chain); Two linked disacharide tetrapeptide murein units (uncrosslinked, middle of chain); Two linked disacharide tetrapeptide and tripeptide murein units (uncrosslinked, middle of chain); Two linked disacharide pentapeptide and tripeptide murein units (uncrosslinked, middle of chain); Melibiose; Undecaprenyl-diphospho-N-acetylmuramoyl-(N-acetylglucosamine)-L-ala-D-glu-meso-2,6-diaminopimeloyl-D-ala-D-ala; Undecaprenyl diphosphate; Nicotinate; NMN; Nitrite; Undecaprenyl diphosphate galactose-rhamnose-mannose-abequose-acetyl; Octanoate (n-C8:0); Phenylacetic acid; (R)-Pantothenate; Propionate (n-C3:0); Sulfate; L-Tryptophan; L-Valine; Raffinose; Spermidine; D-Ribose; D-Sorbitol; Sulfur; Thiamin; Thymine; Tetradecenoate (n-C14:1); Undecaprenyl phosphate; Uracil; Xylotriose; D-Xylose; Xylobiose; L-Xylulose.
Boundary reactions, cytosol, leaves the system: 5'-deoxyribose.